AGORA2 Staphylococcus aureus subsp aureus RN4220: ROS detoxification
Organism: Staphylococcus aureus subsp aureus RN4220
3 reactions and 8 genes.

reaction | equation | compartment | EC | gene rule | PMID
Superoxide Dismutase | 2 H+ + 2 superoxide -> Hydrogen peroxide + O2 | cytosol | 1.15.1.1 | (GG5_RS0106260 or GG5_RS0105325) or (GG5_RS0105325 or GG5_RS0106260) | -
hydrogen peroxide reductase (thioredoxin) | Hydrogen peroxide + Reduced thioredoxin -> 2 H2O + Oxidized thioredoxin | cytosol | 1.11.1.7 | GG5_RS0102155 or GG5_RS0101725 or GG5_RS0105805 or GG5_RS0100480 or GG5_RS0102355 | -
Hydrogen-Peroxide:Hydrogen-Peroxide Oxidoreductase Ec:1.11.1.6 | 2 Hydrogen peroxide -> 2 H2O + O2 | cytosol | 1.11.1.6 | GG5_RS0105145 | -